NAD metabolism in Escherichia coli TW11681
Subsystem of AGORA2 Escherichia coli TW11681, a genome-scale metabolic model of Escherichia coli TW11681, version 2.01. It holds 18 reactions and 16 genes.

- L-aspartate + H2O + O2 → Hydrogen peroxide + Ammonium + Oxaloacetate in the cytosol. L-aspartate oxidase (EC 1.4.3.16), encoded by ESG_RS0108365. MetaNetX MNXR81763.
- L-aspartate + Fumarate → H+ + Iminoaspartate + Succinate in the cytosol. L-aspartate oxidase (EC 1.4.3.16), no gene assigned.
- Dihydroxyacetone phosphate + Iminoaspartate → 2 H2O + phosphate + quinolinate(2-) in the cytosol. quinolinate synthase (EC 4.1.99.-), encoded by 913088.3.1137.peg. MetaNetX MNXR84092.
- 2 H+ + 5-Phospho-alpha-D-ribose 1-diphosphate + quinolinate(2-) → CO2 + Nicotinate D-ribonucleotide + Diphosphate in the cytosol. Nicotinate-Nucleotide Diphosphorylase (Carboxylating) (EC 2.4.2.19), encoded by 913088.3.3642.peg. Rhea 12736; KEGG R03348; MetaNetX MNXR101980.
- ATP + H+ + Nicotinate D-ribonucleotide → Deamino-NAD+ + Diphosphate in the cytosol. Nicotinate-Nucleotide Adenylyltransferase (EC 2.7.7.1, 2.7.7.18), encoded by 913088.3.1200.peg. Rhea 22863; KEGG R03005; MetaNetX MNXR101978.
- ATP + Deamino-NAD+ + Ammonium → AMP + H+ + NAD+ + Diphosphate in the cytosol. NAD synthase (nh3) (EC 6.3.1.5, 6.3.5.1), encoded by 913088.3.2959.peg. Rhea 21191; KEGG R00189; MetaNetX MNXR101897.
- 5,6-Dimethylbenzimidazole + Nicotinate D-ribonucleotide → N1-(5-Phospho-alpha-D-ribosyl)-5,6-dimethylbenzimidazole + H+ + Nicotinate in the cytosol. Nicotinate-nucleotide dimethylbenzimidazole phosphoribosyltransferase (EC 2.4.2.21), encoded by ESG_RS0120570. MetaNetX MNXR3837.
- H+ + Nicotinate + 5-Phospho-alpha-D-ribose 1-diphosphate → Nicotinate D-ribonucleotide + Diphosphate in the cytosol. NAPRTase (EC 2.4.2.11), encoded by ESG_RS0107910. MetaNetX MNXR101910.
- H2O + Nicotinate D-ribonucleotide → Nicotinate D-ribonucleoside + phosphate in the cytosol. Nicotinate D-Ribonucleotide Phosphohydrolase (EC 3.1.3.-, 3.1.3.5), encoded by ESG_RS0106830. Rhea 30938; KEGG R03346; MetaNetX MNXR102027.
- H+ + Nicotinate + alpha-D-Ribose 1-phosphate ⇌ Nicotinate D-ribonucleoside + phosphate in the cytosol. nucleotide phosphatase (EC 2.4.2.1), encoded by ESG_RS0112040. MetaNetX MNXR3856.
- L-aspartate + O2 → Hydrogen peroxide + H+ + Iminoaspartate in the cytosol. L-aspartate oxidase (EC 1.4.3.16), encoded by 913088.3.1645.peg. MetaNetX MNXR81767.
- ATP + NAD+ → ADP + H+ + NADP+ in the cytosol. NAD Kinase (EC 2.7.1.23), encoded by ESG_RS0121985. Rhea 18632; KEGG R00104; MetaNetX MNXR101882.
- dTTP + NAD+ → dTDP + H+ + NADP+ in the cytosol. NAD kinase (dTTP) (EC 2.7.1.23), encoded by ESG_RS0121985. MetaNetX MNXR94325.
- ATP + H+ + NMN → NAD+ + Diphosphate in the cytosol. nicotinamide-nucleotide adenylyltransferase (EC 2.7.7.1, 2.7.7.18), encoded by ESG_RS0112070. Rhea 21363; KEGG R00137; MetaNetX MNXR95841.
- ADP + H+ + NMN → ATP + N-Ribosylnicotinamide in the cytosol. NMN phosphatase (EC 3.1.3.2), encoded by ESG_RS0112070. MetaNetX MNXR4644.
- phosphate + N-Ribosylnicotinamide ⇌ H+ + Nicotinamide + alpha-D-Ribose 1-phosphate in the cytosol. Purine-Nucleoside Phosphorylase (EC 2.4.2.-, 2.4.2.1), encoded by ESG_RS0112040. KEGG R02294; MetaNetX MNXR103048.
- H2O + Nicotinamide → Nicotinate + Ammonium in the cytosol. nicotinamidase (EC 3.5.1.19), encoded by ESG_RS0114975. MetaNetX MNXR83458.
- NAD+ + NADPH ⇌ NADH + NADP+ in the cytosol. NAD(P) transhydrogenase (B-specific) (EC 1.6.1.1), encoded by ESG_RS0115655 or ESG_RS0111100 or ESG_RS0111095. MetaNetX MNXR3771.

Genes: ESG_RS0108365, 913088.3.1645.peg, ESG_RS0121985, 913088.3.2959.peg, ESG_RS0107910, ESG_RS0112070, ESG_RS0114975, 913088.3.1200.peg, ESG_RS0120570, 913088.3.3642.peg, ESG_RS0112040, ESG_RS0106830, 913088.3.1137.peg, ESG_RS0115655, ESG_RS0111100, ESG_RS0111095